Methylglyoxal Metabolism in an organism or community that the file does not name
Subsystem of 163 (SBRG/bigg_models), a genome-scale metabolic model of an organism or community that the file does not name. It holds 8 reactions and 7 genes.

- Aminoacetone + H2O + O2 → Methylglyoxal + Ammonium + Hydrogen peroxide in the cytosol. Aminoacetone:oxygen oxidoreductase(deaminating)(flavin-containing) (EC 1.4.3.21, 1.4.3.4, 1.4.3.6), no gene assigned.
- NADPH + Methylglyoxal + H+ → NADP+ + Acetol in the cytosol. Aldose reductase (methylglyoxal) (EC 1.1.1, 1.1.1.-), encoded by SFV_3062 or SFV_0190 or SFV_1434 or SFV_3053.
- H2O + Methylglyoxal → H+ + D-Lactate in the cytosol. Glyoxalase III (EC 4.2.1.130), no gene assigned.
- Methylglyoxal + NADPH + H+ → NADP+ + L-Lactaldehyde in the cytosol. L-Lactaldehyde:NADP+ 1-oxidoreductase (EC 1.1.1.283, 1.2.1.49), no gene assigned.
- Methylglyoxal + Reduced glutathione → (R)-S-Lactoylglutathione in the cytosol. Lactoylglutathione lyase (EC 4.4.1.5), encoded by SFV_1671.
- H2O + (R)-S-Lactoylglutathione → D-Lactate + H+ + Reduced glutathione in the cytosol. Hydroxyacylglutathione hydrolase (EC 3.1.2.6), encoded by SFV_0196.
- H+ + D-Lactaldehyde + NADH ⇌ (R)-Propane-1,2-diol + NAD+ in the cytosol. Lacaldehyde reductase (R-propane-1,2-diol forming) (EC 1.1.1.77), no gene assigned.
- Dihydroxyacetone phosphate → Methylglyoxal + Phosphate in the cytosol. Methylglyoxal synthase (EC 4.2.3.3), encoded by SFV_0973.